# Tyrosine metabolism - Escherichia coli O111:H- 11128 (EHEC)
KEGG pathway eoi00350
Organism: Escherichia coli O111:H- 11128 (EHEC) (Prokaryotes > Bacteria > Enterobacteria > Escherichia)
The steps and any description are KEGG's general ones. This genome's genes are matched to them by orthology.
Class: Metabolism > Amino acid metabolism

Homoprotocatechuate degradation, homoprotocatechuate => 2-oxohept-3-enedioate (module M00533, complete in this genome):
1. 3,4-Dihydroxyphenylacetate <=> 2-Hydroxy-5-carboxymethylmuconate semialdehyde. 3,4-Dihydroxyphenylacetate + Oxygen <=> 2-Hydroxy-5-carboxymethylmuconate semialdehyde (R03303, EC 1.13.11.15). Catalysed by 3,4-dihydroxyphenylacetate 2,3-dioxygenase: hpaD (ECO111_5212).
2. 2-Hydroxy-5-carboxymethylmuconate semialdehyde <=> 5-Carboxymethyl-2-hydroxymuconate. 2-Hydroxy-5-carboxymethylmuconate semialdehyde + NAD+ + H2O <=> 5-Carboxymethyl-2-hydroxymuconate + NADH + H+ (R04418, EC 1.2.1.60). Catalysed by 5-carboxymethyl-2-hydroxymuconic-semialdehyde dehydrogenase: hpaE (ECO111_5213).
3. 5-Carboxymethyl-2-hydroxymuconate <=> 5-Carboxy-2-oxohept-3-enedioate (R04379, EC 5.3.3.10). Catalysed by 5-carboxymethyl-2-hydroxymuconate isomerase: hpaF (ECO111_5211).
4. 5-Carboxy-2-oxohept-3-enedioate => 2-Hydroxyhepta-2,4-dienedioate. 5-Carboxy-2-oxohept-3-enedioate <=> 2-Hydroxyhepta-2,4-dienedioate + CO2 (R04380, EC 4.1.1.68). Catalysed by 5-oxopent-3-ene-1,2,5-tricarboxylate decarboxylase / 2-hydroxyhepta-2,4-diene-1,7-dioate isomerase: hpcE (ECO111_5214).
5. 2-Hydroxyhepta-2,4-dienedioate <=> 2-Oxohept-3-enedioate. 2-Oxohept-3-enedioate <=> 2-Hydroxyhepta-2,4-dienedioate (R04134, EC 5.3.3.-). Catalysed by 5-oxopent-3-ene-1,2,5-tricarboxylate decarboxylase / 2-hydroxyhepta-2,4-diene-1,7-dioate isomerase: hpcE.

Further reactions:
L-Tyrosine <=> 3-(4-Hydroxyphenyl)pyruvate. L-Tyrosine + 2-Oxoglutarate <=> 3-(4-Hydroxyphenyl)pyruvate + L-Glutamate (R00734, EC 2.6.1.1, 2.6.1.57, 2.6.1.9). Catalysed by aspartate aminotransferase: aspC (ECO111_0996); histidinol-phosphate aminotransferase: hisC (ECO111_2745); aromatic-amino-acid transaminase: tyrB (ECO111_4928).
Tyramine => 4-Hydroxyphenylacetaldehyde. Tyramine + H2O + Oxygen <=> 4-Hydroxyphenylacetaldehyde + Ammonia + Hydrogen peroxide (R02382, EC 1.4.3.21). Catalysed by primary-amine oxidase: tynA (ECO111_1780).
4-Hydroxyphenylacetate => 3,4-Dihydroxyphenylacetate. 4-Hydroxyphenylacetate + Oxygen + NADH + H+ <=> 3,4-Dihydroxyphenylacetate + NAD+ + H2O (R02698, EC 1.14.14.9). Catalysed by 4-hydroxyphenylacetate 3-monooxygenase: hpaB (ECO111_5206); flavin reductase (NADH): hpaC (ECO111_5205).
2-Hydroxyhepta-2,4-dienedioate => 2,4-Dihydroxyhept-2-enedioate. 2-Hydroxyhepta-2,4-dienedioate + H2O <=> 2,4-Dihydroxyhept-2-enedioate (R06897, EC 4.2.1.-). Catalysed by 2-oxo-hept-3-ene-1,7-dioate hydratase: hpaH (ECO111_5210).
2,4-Dihydroxyhept-2-enedioate => Succinate semialdehyde. Succinate semialdehyde + Pyruvate <=> 2,4-Dihydroxyhept-2-enedioate (R01647, EC 4.1.2.52). Catalysed by 4-hydroxy-2-oxoheptanedioate aldolase: hpaI (ECO111_5209).
Succinate semialdehyde => Succinate. Succinate semialdehyde + NAD+ + H2O <=> Succinate + NADH + H+ (R00713, EC 1.2.1.16). Catalysed by succinate-semialdehyde dehydrogenase / glutarate-semialdehyde dehydrogenase: gabD (ECO111_3385).
Succinate semialdehyde => Succinate. Succinate semialdehyde + NADP+ + H2O <=> Succinate + NADPH + H+ (R00714, EC 1.2.1.16, 1.2.1.79). Catalysed by succinate-semialdehyde dehydrogenase / glutarate-semialdehyde dehydrogenase: gabD.
2-Oxohept-3-enedioate => 2,4-Dihydroxyhept-2-enedioate. 2-Oxohept-3-enedioate + H2O <=> 2,4-Dihydroxyhept-2-enedioate (R04132, EC 4.2.1.-). Catalysed by 2-oxo-hept-3-ene-1,7-dioate hydratase: hpaH.
Dopamine => 3,4-Dihydroxyphenylacetaldehyde. Dopamine + H2O + Oxygen <=> 3,4-Dihydroxyphenylacetaldehyde + Ammonia + Hydrogen peroxide (R04300, EC 1.4.3.21). Catalysed by primary-amine oxidase: tynA.
3-Hydroxyphenylacetate => 3,4-Dihydroxyphenylacetate. 3-Hydroxyphenylacetate + Oxygen + NADH + H+ <=> 3,4-Dihydroxyphenylacetate + NAD+ + H2O (R03299, EC 1.14.14.9). Catalysed by 4-hydroxyphenylacetate 3-monooxygenase: hpaB; flavin reductase (NADH): hpaC.
(R)-3-(4-Hydroxyphenyl)lactate <=> 3-(4-Hydroxyphenyl)pyruvate. (R)-3-(4-Hydroxyphenyl)lactate + NAD+ <=> 3-(4-Hydroxyphenyl)pyruvate + NADH + H+ (R03337, EC 1.1.1.237). Catalysed by hydroxycarboxylate dehydrogenase B: ybiC (ECO111_0862).
(R)-3-(4-Hydroxyphenyl)lactate <=> 3-(4-Hydroxyphenyl)pyruvate. (R)-3-(4-Hydroxyphenyl)lactate + NADP+ <=> 3-(4-Hydroxyphenyl)pyruvate + NADPH + H+ (R03339, EC 1.1.1.237). Catalysed by hydroxycarboxylate dehydrogenase B: ybiC.
3,4-Dihydroxyphenylethyleneglycol <=> 3,4-Dihydroxymandelaldehyde. 3,4-Dihydroxyphenylethyleneglycol + NAD+ <=> 3,4-Dihydroxymandelaldehyde + NADH + H+ (R04880, EC 1.1.1.1). Catalysed by alcohol dehydrogenase: ECO111_4725; S-(hydroxymethyl)glutathione dehydrogenase / alcohol dehydrogenase: frmA (ECO111_0392); acetaldehyde dehydrogenase / alcohol dehydrogenase: adhE (ECO111_1568); alcohol dehydrogenase, propanol-preferring: adhP (ECO111_1868); alcohol dehydrogenase: yiaY (ECO111_4409), ECO111_4725.

Compounds on the reference map, across all species:
Pyruvate; Succinate; L-Tyrosine; Fumarate; Phenol; Acetoacetate; Succinate semialdehyde; 3,4-Dihydroxy-L-phenylalanine; Tyramine; Hydroquinone; Homogentisate; L-Noradrenaline; 2,5-Dihydroxybenzoate; 4-Hydroxyphenylacetate; L-Adrenaline; 4-Coumarate; Dopaquinone; 4-Maleylacetoacetate; 3,5-Diiodo-L-tyrosine; 4-Fumarylacetoacetate; 3,4-Dihydroxyphenylacetate; 3-(4-Hydroxyphenyl)pyruvate; Maleic acid; L-Dopachrome; Thyroxine; Rosmarinate; Maleylpyruvate; N-Methyltyramine; Triiodothyronine; 3-Fumarylpyruvate; 3-Iodo-L-tyrosine; 2-Oxohept-3-enedioate; 4-Chlorophenylacetate; Dopamine; 4-Hydroxyphenylacetaldehyde; (R)-3-(4-Hydroxyphenyl)lactate; 3,4-Dihydroxyphenylacetaldehyde; 3-(3,4-Dihydroxyphenyl)pyruvate; 5-Carboxy-2-oxohept-3-enedioate; 5,6-Dihydroxyindole-2-carboxylate; 5-Carboxymethyl-2-hydroxymuconate; 3-Amino-3-(4-hydroxyphenyl)propanoate; 2-Hydroxy-5-carboxymethylmuconate semialdehyde; 4-(L-Alanin-3-yl)-2-hydroxy-cis,cis-muconate 6-semialdehyde; 5-(L-Alanin-3-yl)-2-hydroxy-cis,cis-muconate 6-semialdehyde; 4-Hydroxyphenylacetyl-CoA; 2-Hydroxy-3-(4-hydroxyphenyl)propenoate; 3,4-Dihydroxyphenylethyleneglycol; 3,4-Dihydroxymandelaldehyde; 5,6-Dihydroxyindole; Indole-5,6-quinone; 3,4-Dihydroxymandelate; 3-Methoxy-4-hydroxyphenylacetaldehyde; Homovanillate; 3-Methoxy-4-hydroxyphenylglycolaldehyde; 3-Methoxy-4-hydroxymandelate; Gentisate aldehyde; 3-Methoxytyramine; L-Metanephrine; L-Normetanephrine; 3-Hydroxyphenylacetate; 3-Methoxy-4-hydroxyphenylethyleneglycol; 4-Hydroxyphenylacetylglutamic acid; p-Hydroxyphenylacetylglycine; 2-Hydroxyhepta-2,4-dienedioate; 2-Carboxy-2,3-dihydro-5,6-dihydroxyindole; 4-Hydroxyphenylethanol; Salidroside; Stizolobate; Stizolobinate; Hordenine; 2,4-Dihydroxyhept-2-enedioate; 3,4-Dihydroxyphenylpropanoate; Cysteinyldopa; Phaeomelanin; Eumelanin; 5,6-Indolequinone-2-carboxylic acid; (R)-3-(3,4-Dihydroxyphenyl)lactate; Atromentin

Modules complete in this genome:
Homoprotocatechuate degradation, homoprotocatechuate => 2-oxohept-3-enedioate (M00533)

Related pathways:
Citrate cycle (TCA cycle); Phenylalanine metabolism; Phenylalanine, tyrosine and tryptophan biosynthesis; Pyruvate metabolism; Dioxin degradation; Butanoate metabolism
